The Consensus Genome-Scale Metabolic Model of Yeast (hongzhonglu/digital_cell_course): SLIME reaction (part 1 of 2)
Organism: Saccharomyces cerevisiae S288C
188 reactions.

1. inositol-P-ceramide B' (C24) [Golgi] SLIME rxn
   inositol-P-ceramide B' (C24) [Golgi] => 0.910264 inositol-P-ceramide backbone [Golgi] + 0.284483 C18:0 chain [cytoplasm] + 0.368644 C24:0 chain [cytoplasm]
   Note: pseudo-reaction part of the SLIMEr formalism (PR #112); units in mg/gDWh

2. lipid chain pseudoreaction
   0.00808584 C16:0 chain + 0.0237302 C16:1 chain + 0.00226632 C18:0 chain + 0.00870664 C18:1 chain => lipid chain  (cytoplasm)
   Note: pseudo-reaction part of the SLIMEr formalism (PR #112); units in mg/gDWh

3. inositol-P-ceramide B' (C26) [Golgi] SLIME rxn
   inositol-P-ceramide B' (C26) [Golgi] => 0.938317 inositol-P-ceramide backbone [Golgi] + 0.284483 C18:0 chain [cytoplasm] + 0.396698 C26:0 chain [cytoplasm]
   Note: pseudo-reaction part of the SLIMEr formalism (PR #112); units in mg/gDWh

4. inositol-P-ceramide C (C24) [Golgi] SLIME rxn
   inositol-P-ceramide C (C24) [Golgi] => 0.926263 inositol-P-ceramide backbone [Golgi] + 0.284483 C18:0 chain [cytoplasm] + 0.368644 C24:0 chain [cytoplasm]
   Note: pseudo-reaction part of the SLIMEr formalism (PR #112); units in mg/gDWh

5. inositol-P-ceramide C (C26) [Golgi] SLIME rxn
   inositol-P-ceramide C (C26) [Golgi] => 0.954317 inositol-P-ceramide backbone [Golgi] + 0.284483 C18:0 chain [cytoplasm] + 0.396698 C26:0 chain [cytoplasm]
   Note: pseudo-reaction part of the SLIMEr formalism (PR #112); units in mg/gDWh

6. inositol-P-ceramide A (C24) [Golgi] SLIME rxn
   inositol-P-ceramide A (C24) [Golgi] => 0.894264 inositol-P-ceramide backbone [Golgi] + 0.284483 C18:0 chain [cytoplasm] + 0.368644 C24:0 chain [cytoplasm]
   Note: pseudo-reaction part of the SLIMEr formalism (PR #112); units in mg/gDWh

7. inositol-P-ceramide A (C26) [Golgi] SLIME rxn
   inositol-P-ceramide A (C26) [Golgi] => 0.922318 inositol-P-ceramide backbone [Golgi] + 0.284483 C18:0 chain [cytoplasm] + 0.396698 C26:0 chain [cytoplasm]
   Note: pseudo-reaction part of the SLIMEr formalism (PR #112); units in mg/gDWh

8. inositol-P-ceramide B (C24) [Golgi] SLIME rxn
   inositol-P-ceramide B (C24) [Golgi] => 0.910264 inositol-P-ceramide backbone [Golgi] + 0.284483 C18:0 chain [cytoplasm] + 0.368644 C24:0 chain [cytoplasm]
   Note: pseudo-reaction part of the SLIMEr formalism (PR #112); units in mg/gDWh

9. inositol-P-ceramide B (C26) [Golgi] SLIME rxn
   inositol-P-ceramide B (C26) [Golgi] => 0.938317 inositol-P-ceramide backbone [Golgi] + 0.284483 C18:0 chain [cytoplasm] + 0.396698 C26:0 chain [cytoplasm]
   Note: pseudo-reaction part of the SLIMEr formalism (PR #112); units in mg/gDWh

10. inositol-P-ceramide D (C24) [Golgi] SLIME rxn
   inositol-P-ceramide D (C24) [Golgi] => 0.942262 inositol-P-ceramide backbone [Golgi] + 0.284483 C18:0 chain [cytoplasm] + 0.368644 C24:0 chain [cytoplasm]
   Note: pseudo-reaction part of the SLIMEr formalism (PR #112); units in mg/gDWh

11. inositol-P-ceramide D (C26) [Golgi] SLIME rxn
   inositol-P-ceramide D (C26) [Golgi] => 0.970316 inositol-P-ceramide backbone [Golgi] + 0.284483 C18:0 chain [cytoplasm] + 0.396698 C26:0 chain [cytoplasm]
   Note: pseudo-reaction part of the SLIMEr formalism (PR #112); units in mg/gDWh

12. inositol phosphomannosylinositol phosphoceramide A (C24) [Golgi] SLIME rxn
   inositol phosphomannosylinositol phosphoceramide A (C24) [Golgi] => 1.29853 inositol phosphomannosylinositol phosphoceramide backbone [Golgi] + 0.284483 C18:0 chain [cytoplasm] + 0.368644 C24:0 chain [cytoplasm]
   Note: pseudo-reaction part of the SLIMEr formalism (PR #112); units in mg/gDWh

13. inositol phosphomannosylinositol phosphoceramide A (C26) [Golgi] SLIME rxn
   inositol phosphomannosylinositol phosphoceramide A (C26) [Golgi] => 1.32658 inositol phosphomannosylinositol phosphoceramide backbone [Golgi] + 0.284483 C18:0 chain [cytoplasm] + 0.396698 C26:0 chain [cytoplasm]
   Note: pseudo-reaction part of the SLIMEr formalism (PR #112); units in mg/gDWh

14. inositol phosphomannosylinositol phosphoceramide B' (C24) [Golgi] SLIME rxn
   inositol phosphomannosylinositol phosphoceramide B' (C24) [Golgi] => 1.31453 inositol phosphomannosylinositol phosphoceramide backbone [Golgi] + 0.284483 C18:0 chain [cytoplasm] + 0.368644 C24:0 chain [cytoplasm]
   Note: pseudo-reaction part of the SLIMEr formalism (PR #112); units in mg/gDWh

15. inositol phosphomannosylinositol phosphoceramide B' (C26) [Golgi] SLIME rxn
   inositol phosphomannosylinositol phosphoceramide B' (C26) [Golgi] => 1.34258 inositol phosphomannosylinositol phosphoceramide backbone [Golgi] + 0.284483 C18:0 chain [cytoplasm] + 0.396698 C26:0 chain [cytoplasm]
   Note: pseudo-reaction part of the SLIMEr formalism (PR #112); units in mg/gDWh

16. inositol phosphomannosylinositol phosphoceramide B (C24) [Golgi] SLIME rxn
   inositol phosphomannosylinositol phosphoceramide B (C24) [Golgi] => 1.31453 inositol phosphomannosylinositol phosphoceramide backbone [Golgi] + 0.284483 C18:0 chain [cytoplasm] + 0.368644 C24:0 chain [cytoplasm]
   Note: pseudo-reaction part of the SLIMEr formalism (PR #112); units in mg/gDWh

17. inositol phosphomannosylinositol phosphoceramide B (C26) [Golgi] SLIME rxn
   inositol phosphomannosylinositol phosphoceramide B (C26) [Golgi] => 1.34258 inositol phosphomannosylinositol phosphoceramide backbone [Golgi] + 0.284483 C18:0 chain [cytoplasm] + 0.396698 C26:0 chain [cytoplasm]
   Note: pseudo-reaction part of the SLIMEr formalism (PR #112); units in mg/gDWh

18. inositol phosphomannosylinositol phosphoceramide C (C24) [Golgi] SLIME rxn
   inositol phosphomannosylinositol phosphoceramide C (C24) [Golgi] => 1.33053 inositol phosphomannosylinositol phosphoceramide backbone [Golgi] + 0.284483 C18:0 chain [cytoplasm] + 0.368644 C24:0 chain [cytoplasm]
   Note: pseudo-reaction part of the SLIMEr formalism (PR #112); units in mg/gDWh

19. inositol phosphomannosylinositol phosphoceramide C (C26) [Golgi] SLIME rxn
   inositol phosphomannosylinositol phosphoceramide C (C26) [Golgi] => 1.35858 inositol phosphomannosylinositol phosphoceramide backbone [Golgi] + 0.284483 C18:0 chain [cytoplasm] + 0.396698 C26:0 chain [cytoplasm]
   Note: pseudo-reaction part of the SLIMEr formalism (PR #112); units in mg/gDWh

20. inositol phosphomannosylinositol phosphoceramide D (C24) [Golgi] SLIME rxn
   inositol phosphomannosylinositol phosphoceramide D (C24) [Golgi] => 1.34653 inositol phosphomannosylinositol phosphoceramide backbone [Golgi] + 0.284483 C18:0 chain [cytoplasm] + 0.368644 C24:0 chain [cytoplasm]
   Note: pseudo-reaction part of the SLIMEr formalism (PR #112); units in mg/gDWh

21. inositol phosphomannosylinositol phosphoceramide D (C26) [Golgi] SLIME rxn
   inositol phosphomannosylinositol phosphoceramide D (C26) [Golgi] => 1.37458 inositol phosphomannosylinositol phosphoceramide backbone [Golgi] + 0.284483 C18:0 chain [cytoplasm] + 0.396698 C26:0 chain [cytoplasm]
   Note: pseudo-reaction part of the SLIMEr formalism (PR #112); units in mg/gDWh

22. mannosylinositol phosphorylceramide B' (C24) [Golgi] SLIME rxn
   mannosylinositol phosphorylceramide B' (C24) [Golgi] => 1.07241 mannosylinositol phosphorylceramide backbone [Golgi] + 0.284483 C18:0 chain [cytoplasm] + 0.368644 C24:0 chain [cytoplasm]
   Note: pseudo-reaction part of the SLIMEr formalism (PR #112); units in mg/gDWh

23. mannosylinositol phosphorylceramide B' (C26) [Golgi] SLIME rxn
   mannosylinositol phosphorylceramide B' (C26) [Golgi] => 1.10046 mannosylinositol phosphorylceramide backbone [Golgi] + 0.284483 C18:0 chain [cytoplasm] + 0.396698 C26:0 chain [cytoplasm]
   Note: pseudo-reaction part of the SLIMEr formalism (PR #112); units in mg/gDWh

24. mannosylinositol phosphorylceramide C (C24) [Golgi] SLIME rxn
   mannosylinositol phosphorylceramide C (C24) [Golgi] => 1.08841 mannosylinositol phosphorylceramide backbone [Golgi] + 0.284483 C18:0 chain [cytoplasm] + 0.368644 C24:0 chain [cytoplasm]
   Note: pseudo-reaction part of the SLIMEr formalism (PR #112); units in mg/gDWh

25. mannosylinositol phosphorylceramide C (C26) [Golgi] SLIME rxn
   mannosylinositol phosphorylceramide C (C26) [Golgi] => 1.11646 mannosylinositol phosphorylceramide backbone [Golgi] + 0.284483 C18:0 chain [cytoplasm] + 0.396698 C26:0 chain [cytoplasm]
   Note: pseudo-reaction part of the SLIMEr formalism (PR #112); units in mg/gDWh

26. mannosylinositol phosphorylceramide A (C24) [Golgi] SLIME rxn
   mannosylinositol phosphorylceramide A (C24) [Golgi] => 1.05641 mannosylinositol phosphorylceramide backbone [Golgi] + 0.284483 C18:0 chain [cytoplasm] + 0.368644 C24:0 chain [cytoplasm]
   Note: pseudo-reaction part of the SLIMEr formalism (PR #112); units in mg/gDWh

27. mannosylinositol phosphorylceramide A (C26) [Golgi] SLIME rxn
   mannosylinositol phosphorylceramide A (C26) [Golgi] => 1.08446 mannosylinositol phosphorylceramide backbone [Golgi] + 0.284483 C18:0 chain [cytoplasm] + 0.396698 C26:0 chain [cytoplasm]
   Note: pseudo-reaction part of the SLIMEr formalism (PR #112); units in mg/gDWh

28. mannosylinositol phosphorylceramide B (C24) [Golgi] SLIME rxn
   mannosylinositol phosphorylceramide B (C24) [Golgi] => 1.07241 mannosylinositol phosphorylceramide backbone [Golgi] + 0.284483 C18:0 chain [cytoplasm] + 0.368644 C24:0 chain [cytoplasm]
   Note: pseudo-reaction part of the SLIMEr formalism (PR #112); units in mg/gDWh

29. mannosylinositol phosphorylceramide B (C26) [Golgi] SLIME rxn
   mannosylinositol phosphorylceramide B (C26) [Golgi] => 1.10046 mannosylinositol phosphorylceramide backbone [Golgi] + 0.284483 C18:0 chain [cytoplasm] + 0.396698 C26:0 chain [cytoplasm]
   Note: pseudo-reaction part of the SLIMEr formalism (PR #112); units in mg/gDWh

30. mannosylinositol phosphorylceramide D (C24) [Golgi] SLIME rxn
   mannosylinositol phosphorylceramide D (C24) [Golgi] => 1.1044 mannosylinositol phosphorylceramide backbone [Golgi] + 0.284483 C18:0 chain [cytoplasm] + 0.368644 C24:0 chain [cytoplasm]
   Note: pseudo-reaction part of the SLIMEr formalism (PR #112); units in mg/gDWh

31. mannosylinositol phosphorylceramide D (C26) [Golgi] SLIME rxn
   mannosylinositol phosphorylceramide D (C26) [Golgi] => 1.13246 mannosylinositol phosphorylceramide backbone [Golgi] + 0.284483 C18:0 chain [cytoplasm] + 0.396698 C26:0 chain [cytoplasm]
   Note: pseudo-reaction part of the SLIMEr formalism (PR #112); units in mg/gDWh

32. 1-phosphatidyl-1D-myo-inositol (1-16:0, 2-16:1) [cytoplasm] SLIME rxn
   1-phosphatidyl-1D-myo-inositol (1-16:0, 2-16:1) => 0.809028 1-phosphatidyl-1D-myo-inositol backbone + 0.256429 C16:0 chain + 0.254413 C16:1 chain  (cytoplasm)
   Note: pseudo-reaction part of the SLIMEr formalism (PR #112); units in mg/gDWh

33. lipid backbone pseudoreaction
   0.0069103 1-phosphatidyl-1D-myo-inositol backbone + 0.0265829 ergosterol + 0.0068058 ergosterol ester backbone + 0.0014801 fatty acid backbone + 0.0059508 phosphatidyl-L-serine backbone + 0.025783 phosphatidylcholine backbone + 0.0069293 phosphatidylethanolamine backbone + 0.0068571 triglyceride backbone => lipid backbone  (cytoplasm)
   Note: pseudo-reaction part of the SLIMEr formalism (PR #112); units in mg/gDWh

34. 1-phosphatidyl-1D-myo-inositol (1-16:1, 2-16:1) [cytoplasm] SLIME rxn
   1-phosphatidyl-1D-myo-inositol (1-16:1, 2-16:1) => 0.807012 1-phosphatidyl-1D-myo-inositol backbone + 0.508826 C16:1 chain  (cytoplasm)
   Note: pseudo-reaction part of the SLIMEr formalism (PR #112); units in mg/gDWh

35. 1-phosphatidyl-1D-myo-inositol (1-18:0, 2-16:1) [cytoplasm] SLIME rxn
   1-phosphatidyl-1D-myo-inositol (1-18:0, 2-16:1) => 0.837082 1-phosphatidyl-1D-myo-inositol backbone + 0.254413 C16:1 chain + 0.284483 C18:0 chain  (cytoplasm)
   Note: pseudo-reaction part of the SLIMEr formalism (PR #112); units in mg/gDWh

36. 1-phosphatidyl-1D-myo-inositol (1-18:1, 2-16:1) [cytoplasm] SLIME rxn
   1-phosphatidyl-1D-myo-inositol (1-18:1, 2-16:1) => 0.835066 1-phosphatidyl-1D-myo-inositol backbone + 0.254413 C16:1 chain + 0.282467 C18:1 chain  (cytoplasm)
   Note: pseudo-reaction part of the SLIMEr formalism (PR #112); units in mg/gDWh

37. 1-phosphatidyl-1D-myo-inositol (1-16:0, 2-18:1) [cytoplasm] SLIME rxn
   1-phosphatidyl-1D-myo-inositol (1-16:0, 2-18:1) => 0.837082 1-phosphatidyl-1D-myo-inositol backbone + 0.256429 C16:0 chain + 0.282467 C18:1 chain  (cytoplasm)
   Note: pseudo-reaction part of the SLIMEr formalism (PR #112); units in mg/gDWh

38. 1-phosphatidyl-1D-myo-inositol (1-16:1, 2-18:1) [cytoplasm] SLIME rxn
   1-phosphatidyl-1D-myo-inositol (1-16:1, 2-18:1) => 0.835066 1-phosphatidyl-1D-myo-inositol backbone + 0.254413 C16:1 chain + 0.282467 C18:1 chain  (cytoplasm)
   Note: pseudo-reaction part of the SLIMEr formalism (PR #112); units in mg/gDWh

39. 1-phosphatidyl-1D-myo-inositol (1-18:0, 2-18:1) [cytoplasm] SLIME rxn
   1-phosphatidyl-1D-myo-inositol (1-18:0, 2-18:1) => 0.865136 1-phosphatidyl-1D-myo-inositol backbone + 0.284483 C18:0 chain + 0.282467 C18:1 chain  (cytoplasm)
   Note: pseudo-reaction part of the SLIMEr formalism (PR #112); units in mg/gDWh

40. 1-phosphatidyl-1D-myo-inositol (1-18:1, 2-18:1) [cytoplasm] SLIME rxn
   1-phosphatidyl-1D-myo-inositol (1-18:1, 2-18:1) => 0.86312 1-phosphatidyl-1D-myo-inositol backbone + 0.564934 C18:1 chain  (cytoplasm)
   Note: pseudo-reaction part of the SLIMEr formalism (PR #112); units in mg/gDWh

41. ergosteryl palmitoleate [endoplasmic reticulum membrane] SLIME rxn
   ergosteryl palmitoleate [endoplasmic reticulum membrane] => 0.633054 ergosterol ester backbone [endoplasmic reticulum membrane] + 0.254413 C16:1 chain [cytoplasm]
   Note: pseudo-reaction part of the SLIMEr formalism (PR #112); units in mg/gDWh

42. ergosteryl oleate [endoplasmic reticulum membrane] SLIME rxn
   ergosteryl oleate [endoplasmic reticulum membrane] => 0.661108 ergosterol ester backbone [endoplasmic reticulum membrane] + 0.282467 C18:1 chain [cytoplasm]
   Note: pseudo-reaction part of the SLIMEr formalism (PR #112); units in mg/gDWh

43. palmitate [cytoplasm] SLIME rxn
   palmitate => 0.255421 fatty acid backbone + 0.256429 C16:0 chain  (cytoplasm)
   Note: pseudo-reaction part of the SLIMEr formalism (PR #112); units in mg/gDWh

44. palmitoleate [cytoplasm] SLIME rxn
   palmitoleate => 0.253405 fatty acid backbone + 0.254413 C16:1 chain  (cytoplasm)
   Note: pseudo-reaction part of the SLIMEr formalism (PR #112); units in mg/gDWh

45. stearate [cytoplasm] SLIME rxn
   stearate => 0.283475 fatty acid backbone + 0.284483 C18:0 chain  (cytoplasm)
   Note: pseudo-reaction part of the SLIMEr formalism (PR #112); units in mg/gDWh

46. oleate [cytoplasm] SLIME rxn
   oleate => 0.281459 fatty acid backbone + 0.282467 C18:1 chain  (cytoplasm)
   Note: pseudo-reaction part of the SLIMEr formalism (PR #112); units in mg/gDWh

47. phosphatidyl-L-serine (1-16:0, 2-16:1) [endoplasmic reticulum membrane] SLIME rxn
   phosphatidyl-L-serine (1-16:0, 2-16:1) [endoplasmic reticulum membrane] => 0.733964 phosphatidyl-L-serine backbone [endoplasmic reticulum membrane] + 0.256429 C16:0 chain [cytoplasm] + 0.254413 C16:1 chain [cytoplasm]
   Note: pseudo-reaction part of the SLIMEr formalism (PR #112); units in mg/gDWh

48. phosphatidyl-L-serine (1-16:1, 2-16:1) [endoplasmic reticulum membrane] SLIME rxn
   phosphatidyl-L-serine (1-16:1, 2-16:1) [endoplasmic reticulum membrane] => 0.731948 phosphatidyl-L-serine backbone [endoplasmic reticulum membrane] + 0.508826 C16:1 chain [cytoplasm]
   Note: pseudo-reaction part of the SLIMEr formalism (PR #112); units in mg/gDWh

49. phosphatidyl-L-serine (1-18:0, 2-16:1) [endoplasmic reticulum membrane] SLIME rxn
   phosphatidyl-L-serine (1-18:0, 2-16:1) [endoplasmic reticulum membrane] => 0.762018 phosphatidyl-L-serine backbone [endoplasmic reticulum membrane] + 0.254413 C16:1 chain [cytoplasm] + 0.284483 C18:0 chain [cytoplasm]
   Note: pseudo-reaction part of the SLIMEr formalism (PR #112); units in mg/gDWh

50. phosphatidyl-L-serine (1-18:1, 2-16:1) [endoplasmic reticulum membrane] SLIME rxn
   phosphatidyl-L-serine (1-18:1, 2-16:1) [endoplasmic reticulum membrane] => 0.760002 phosphatidyl-L-serine backbone [endoplasmic reticulum membrane] + 0.254413 C16:1 chain [cytoplasm] + 0.282467 C18:1 chain [cytoplasm]
   Note: pseudo-reaction part of the SLIMEr formalism (PR #112); units in mg/gDWh

51. phosphatidyl-L-serine (1-16:0, 2-18:1) [endoplasmic reticulum membrane] SLIME rxn
   phosphatidyl-L-serine (1-16:0, 2-18:1) [endoplasmic reticulum membrane] => 0.762018 phosphatidyl-L-serine backbone [endoplasmic reticulum membrane] + 0.256429 C16:0 chain [cytoplasm] + 0.282467 C18:1 chain [cytoplasm]
   Note: pseudo-reaction part of the SLIMEr formalism (PR #112); units in mg/gDWh

52. phosphatidyl-L-serine (1-16:1, 2-18:1) [endoplasmic reticulum membrane] SLIME rxn
   phosphatidyl-L-serine (1-16:1, 2-18:1) [endoplasmic reticulum membrane] => 0.760002 phosphatidyl-L-serine backbone [endoplasmic reticulum membrane] + 0.254413 C16:1 chain [cytoplasm] + 0.282467 C18:1 chain [cytoplasm]
   Note: pseudo-reaction part of the SLIMEr formalism (PR #112); units in mg/gDWh

53. phosphatidyl-L-serine (1-18:0, 2-18:1) [endoplasmic reticulum membrane] SLIME rxn
   phosphatidyl-L-serine (1-18:0, 2-18:1) [endoplasmic reticulum membrane] => 0.790072 phosphatidyl-L-serine backbone [endoplasmic reticulum membrane] + 0.284483 C18:0 chain [cytoplasm] + 0.282467 C18:1 chain [cytoplasm]
   Note: pseudo-reaction part of the SLIMEr formalism (PR #112); units in mg/gDWh

54. phosphatidyl-L-serine (1-18:1, 2-18:1) [endoplasmic reticulum membrane] SLIME rxn
   phosphatidyl-L-serine (1-18:1, 2-18:1) [endoplasmic reticulum membrane] => 0.788056 phosphatidyl-L-serine backbone [endoplasmic reticulum membrane] + 0.564934 C18:1 chain [cytoplasm]
   Note: pseudo-reaction part of the SLIMEr formalism (PR #112); units in mg/gDWh

55. phosphatidylcholine (1-16:0, 2-16:1) [endoplasmic reticulum membrane] SLIME rxn
   phosphatidylcholine (1-16:0, 2-16:1) [endoplasmic reticulum membrane] => 0.732035 phosphatidylcholine backbone [endoplasmic reticulum membrane] + 0.256429 C16:0 chain [cytoplasm] + 0.254413 C16:1 chain [cytoplasm]
   Note: pseudo-reaction part of the SLIMEr formalism (PR #112); units in mg/gDWh

56. phosphatidylcholine (1-16:1, 2-16:1) [endoplasmic reticulum membrane] SLIME rxn
   phosphatidylcholine (1-16:1, 2-16:1) [endoplasmic reticulum membrane] => 0.730019 phosphatidylcholine backbone [endoplasmic reticulum membrane] + 0.508826 C16:1 chain [cytoplasm]
   Note: pseudo-reaction part of the SLIMEr formalism (PR #112); units in mg/gDWh

57. phosphatidylcholine (1-18:0, 2-16:1) [endoplasmic reticulum membrane] SLIME rxn
   phosphatidylcholine (1-18:0, 2-16:1) [endoplasmic reticulum membrane] => 0.744089 phosphatidylcholine backbone [endoplasmic reticulum membrane] + 0.254413 C16:1 chain [cytoplasm] + 0.284483 C18:0 chain [cytoplasm]
   Note: pseudo-reaction part of the SLIMEr formalism (PR #112); units in mg/gDWh

58. phosphatidylcholine (1-18:1, 2-16:1) [endoplasmic reticulum membrane] SLIME rxn
   phosphatidylcholine (1-18:1, 2-16:1) [endoplasmic reticulum membrane] => 0.742074 phosphatidylcholine backbone [endoplasmic reticulum membrane] + 0.254413 C16:1 chain [cytoplasm] + 0.282467 C18:1 chain [cytoplasm]
   Note: pseudo-reaction part of the SLIMEr formalism (PR #112); units in mg/gDWh

59. phosphatidylcholine (1-16:0, 2-18:1) [endoplasmic reticulum membrane] SLIME rxn
   phosphatidylcholine (1-16:0, 2-18:1) [endoplasmic reticulum membrane] => 0.760089 phosphatidylcholine backbone [endoplasmic reticulum membrane] + 0.256429 C16:0 chain [cytoplasm] + 0.282467 C18:1 chain [cytoplasm]
   Note: pseudo-reaction part of the SLIMEr formalism (PR #112); units in mg/gDWh

60. phosphatidylcholine (1-16:1, 2-18:1) [endoplasmic reticulum membrane] SLIME rxn
   phosphatidylcholine (1-16:1, 2-18:1) [endoplasmic reticulum membrane] => 0.758073 phosphatidylcholine backbone [endoplasmic reticulum membrane] + 0.254413 C16:1 chain [cytoplasm] + 0.282467 C18:1 chain [cytoplasm]
   Note: pseudo-reaction part of the SLIMEr formalism (PR #112); units in mg/gDWh

61. phosphatidylcholine (1-18:0, 2-18:1) [endoplasmic reticulum membrane] SLIME rxn
   phosphatidylcholine (1-18:0, 2-18:1) [endoplasmic reticulum membrane] => 0.772143 phosphatidylcholine backbone [endoplasmic reticulum membrane] + 0.284483 C18:0 chain [cytoplasm] + 0.282467 C18:1 chain [cytoplasm]
   Note: pseudo-reaction part of the SLIMEr formalism (PR #112); units in mg/gDWh

62. phosphatidylcholine (1-18:1, 2-18:1) [endoplasmic reticulum membrane] SLIME rxn
   phosphatidylcholine (1-18:1, 2-18:1) [endoplasmic reticulum membrane] => 0.770127 phosphatidylcholine backbone [endoplasmic reticulum membrane] + 0.564934 C18:1 chain [cytoplasm]
   Note: pseudo-reaction part of the SLIMEr formalism (PR #112); units in mg/gDWh

63. phosphatidylethanolamine (1-16:0, 2-16:1) [endoplasmic reticulum membrane] SLIME rxn
   phosphatidylethanolamine (1-16:0, 2-16:1) [endoplasmic reticulum membrane] => 0.689954 phosphatidylethanolamine backbone [endoplasmic reticulum membrane] + 0.256429 C16:0 chain [cytoplasm] + 0.254413 C16:1 chain [cytoplasm]
   Note: pseudo-reaction part of the SLIMEr formalism (PR #112); units in mg/gDWh

64. phosphatidylethanolamine (1-16:1, 2-16:1) [endoplasmic reticulum membrane] SLIME rxn
   phosphatidylethanolamine (1-16:1, 2-16:1) [endoplasmic reticulum membrane] => 0.687939 phosphatidylethanolamine backbone [endoplasmic reticulum membrane] + 0.508826 C16:1 chain [cytoplasm]
   Note: pseudo-reaction part of the SLIMEr formalism (PR #112); units in mg/gDWh

65. phosphatidylethanolamine (1-18:0, 2-16:1) [endoplasmic reticulum membrane] SLIME rxn
   phosphatidylethanolamine (1-18:0, 2-16:1) [endoplasmic reticulum membrane] => 0.718008 phosphatidylethanolamine backbone [endoplasmic reticulum membrane] + 0.254413 C16:1 chain [cytoplasm] + 0.284483 C18:0 chain [cytoplasm]
   Note: pseudo-reaction part of the SLIMEr formalism (PR #112); units in mg/gDWh

66. phosphatidylethanolamine (1-18:1, 2-16:1) [endoplasmic reticulum membrane] SLIME rxn
   phosphatidylethanolamine (1-18:1, 2-16:1) [endoplasmic reticulum membrane] => 0.715992 phosphatidylethanolamine backbone [endoplasmic reticulum membrane] + 0.254413 C16:1 chain [cytoplasm] + 0.282467 C18:1 chain [cytoplasm]
   Note: pseudo-reaction part of the SLIMEr formalism (PR #112); units in mg/gDWh

67. phosphatidylethanolamine (1-16:0, 2-18:1) [endoplasmic reticulum membrane] SLIME rxn
   phosphatidylethanolamine (1-16:0, 2-18:1) [endoplasmic reticulum membrane] => 0.718008 phosphatidylethanolamine backbone [endoplasmic reticulum membrane] + 0.256429 C16:0 chain [cytoplasm] + 0.282467 C18:1 chain [cytoplasm]
   Note: pseudo-reaction part of the SLIMEr formalism (PR #112); units in mg/gDWh

68. phosphatidylethanolamine (1-16:1, 2-18:1) [endoplasmic reticulum membrane] SLIME rxn
   phosphatidylethanolamine (1-16:1, 2-18:1) [endoplasmic reticulum membrane] => 0.715992 phosphatidylethanolamine backbone [endoplasmic reticulum membrane] + 0.254413 C16:1 chain [cytoplasm] + 0.282467 C18:1 chain [cytoplasm]
   Note: pseudo-reaction part of the SLIMEr formalism (PR #112); units in mg/gDWh

69. phosphatidylethanolamine (1-18:0, 2-18:1) [endoplasmic reticulum membrane] SLIME rxn
   phosphatidylethanolamine (1-18:0, 2-18:1) [endoplasmic reticulum membrane] => 0.746062 phosphatidylethanolamine backbone [endoplasmic reticulum membrane] + 0.284483 C18:0 chain [cytoplasm] + 0.282467 C18:1 chain [cytoplasm]
   Note: pseudo-reaction part of the SLIMEr formalism (PR #112); units in mg/gDWh

70. phosphatidylethanolamine (1-18:1, 2-18:1) [endoplasmic reticulum membrane] SLIME rxn
   phosphatidylethanolamine (1-18:1, 2-18:1) [endoplasmic reticulum membrane] => 0.744046 phosphatidylethanolamine backbone [endoplasmic reticulum membrane] + 0.564934 C18:1 chain [cytoplasm]
   Note: pseudo-reaction part of the SLIMEr formalism (PR #112); units in mg/gDWh

71. triglyceride (1-16:0, 2-16:1, 3-16:0) [endoplasmic reticulum membrane] SLIME rxn
   triglyceride (1-16:0, 2-16:1, 3-16:0) [endoplasmic reticulum membrane] => 0.80532 triglyceride backbone [endoplasmic reticulum membrane] + 0.512858 C16:0 chain [cytoplasm] + 0.254413 C16:1 chain [cytoplasm]
   Note: pseudo-reaction part of the SLIMEr formalism (PR #112); units in mg/gDWh

72. triglyceride (1-16:0, 2-18:1, 3-16:0) [endoplasmic reticulum membrane] SLIME rxn
   triglyceride (1-16:0, 2-18:1, 3-16:0) [endoplasmic reticulum membrane] => 0.833373 triglyceride backbone [endoplasmic reticulum membrane] + 0.512858 C16:0 chain [cytoplasm] + 0.282467 C18:1 chain [cytoplasm]
   Note: pseudo-reaction part of the SLIMEr formalism (PR #112); units in mg/gDWh

73. triglyceride (1-16:1, 2-16:1, 3-16:0) [endoplasmic reticulum membrane] SLIME rxn
   triglyceride (1-16:1, 2-16:1, 3-16:0) [endoplasmic reticulum membrane] => 0.803304 triglyceride backbone [endoplasmic reticulum membrane] + 0.256429 C16:0 chain [cytoplasm] + 0.508826 C16:1 chain [cytoplasm]
   Note: pseudo-reaction part of the SLIMEr formalism (PR #112); units in mg/gDWh

74. triglyceride (1-16:1, 2-18:1, 3-16:0) [endoplasmic reticulum membrane] SLIME rxn
   triglyceride (1-16:1, 2-18:1, 3-16:0) [endoplasmic reticulum membrane] => 0.831358 triglyceride backbone [endoplasmic reticulum membrane] + 0.256429 C16:0 chain [cytoplasm] + 0.254413 C16:1 chain [cytoplasm] + 0.282467 C18:1 chain [cytoplasm]
   Note: pseudo-reaction part of the SLIMEr formalism (PR #112); units in mg/gDWh

75. triglyceride (1-18:0, 2-16:1, 3-16:0) [endoplasmic reticulum membrane] SLIME rxn
   triglyceride (1-18:0, 2-16:1, 3-16:0) [endoplasmic reticulum membrane] => 0.833373 triglyceride backbone [endoplasmic reticulum membrane] + 0.256429 C16:0 chain [cytoplasm] + 0.254413 C16:1 chain [cytoplasm] + 0.284483 C18:0 chain [cytoplasm]
   Note: pseudo-reaction part of the SLIMEr formalism (PR #112); units in mg/gDWh

76. triglyceride (1-18:0, 2-18:1, 3-16:0) [endoplasmic reticulum membrane] SLIME rxn
   triglyceride (1-18:0, 2-18:1, 3-16:0) [endoplasmic reticulum membrane] => 0.861427 triglyceride backbone [endoplasmic reticulum membrane] + 0.256429 C16:0 chain [cytoplasm] + 0.284483 C18:0 chain [cytoplasm] + 0.282467 C18:1 chain [cytoplasm]
   Note: pseudo-reaction part of the SLIMEr formalism (PR #112); units in mg/gDWh

77. triglyceride (1-18:1, 2-16:1, 3-16:0) [endoplasmic reticulum membrane] SLIME rxn
   triglyceride (1-18:1, 2-16:1, 3-16:0) [endoplasmic reticulum membrane] => 0.831358 triglyceride backbone [endoplasmic reticulum membrane] + 0.256429 C16:0 chain [cytoplasm] + 0.254413 C16:1 chain [cytoplasm] + 0.282467 C18:1 chain [cytoplasm]
   Note: pseudo-reaction part of the SLIMEr formalism (PR #112); units in mg/gDWh

78. triglyceride (1-18:1, 2-18:1, 3-16:0) [endoplasmic reticulum membrane] SLIME rxn
   triglyceride (1-18:1, 2-18:1, 3-16:0) [endoplasmic reticulum membrane] => 0.859411 triglyceride backbone [endoplasmic reticulum membrane] + 0.256429 C16:0 chain [cytoplasm] + 0.564934 C18:1 chain [cytoplasm]
   Note: pseudo-reaction part of the SLIMEr formalism (PR #112); units in mg/gDWh

79. triglyceride (1-16:0, 2-16:1, 3-16:1) [endoplasmic reticulum membrane] SLIME rxn
   triglyceride (1-16:0, 2-16:1, 3-16:1) [endoplasmic reticulum membrane] => 0.803304 triglyceride backbone [endoplasmic reticulum membrane] + 0.256429 C16:0 chain [cytoplasm] + 0.508826 C16:1 chain [cytoplasm]
   Note: pseudo-reaction part of the SLIMEr formalism (PR #112); units in mg/gDWh

80. triglyceride (1-16:0, 2-18:1, 3-16:1) [endoplasmic reticulum membrane] SLIME rxn
   triglyceride (1-16:0, 2-18:1, 3-16:1) [endoplasmic reticulum membrane] => 0.831358 triglyceride backbone [endoplasmic reticulum membrane] + 0.256429 C16:0 chain [cytoplasm] + 0.254413 C16:1 chain [cytoplasm] + 0.282467 C18:1 chain [cytoplasm]
   Note: pseudo-reaction part of the SLIMEr formalism (PR #112); units in mg/gDWh

81. triglyceride (1-16:1, 2-16:1, 3-16:1) [endoplasmic reticulum membrane] SLIME rxn
   triglyceride (1-16:1, 2-16:1, 3-16:1) [endoplasmic reticulum membrane] => 0.801288 triglyceride backbone [endoplasmic reticulum membrane] + 0.763239 C16:1 chain [cytoplasm]
   Note: pseudo-reaction part of the SLIMEr formalism (PR #112); units in mg/gDWh

82. triglyceride (1-16:1, 2-18:1, 3-16:1) [endoplasmic reticulum membrane] SLIME rxn
   triglyceride (1-16:1, 2-18:1, 3-16:1) [endoplasmic reticulum membrane] => 0.829342 triglyceride backbone [endoplasmic reticulum membrane] + 0.508826 C16:1 chain [cytoplasm] + 0.282467 C18:1 chain [cytoplasm]
   Note: pseudo-reaction part of the SLIMEr formalism (PR #112); units in mg/gDWh

83. triglyceride (1-18:0, 2-16:1, 3-16:1) [endoplasmic reticulum membrane] SLIME rxn
   triglyceride (1-18:0, 2-16:1, 3-16:1) [endoplasmic reticulum membrane] => 0.831358 triglyceride backbone [endoplasmic reticulum membrane] + 0.508826 C16:1 chain [cytoplasm] + 0.284483 C18:0 chain [cytoplasm]
   Note: pseudo-reaction part of the SLIMEr formalism (PR #112); units in mg/gDWh

84. triglyceride (1-18:0, 2-18:1, 3-16:1) [endoplasmic reticulum membrane] SLIME rxn
   triglyceride (1-18:0, 2-18:1, 3-16:1) [endoplasmic reticulum membrane] => 0.859411 triglyceride backbone [endoplasmic reticulum membrane] + 0.254413 C16:1 chain [cytoplasm] + 0.284483 C18:0 chain [cytoplasm] + 0.282467 C18:1 chain [cytoplasm]
   Note: pseudo-reaction part of the SLIMEr formalism (PR #112); units in mg/gDWh

85. triglyceride (1-18:1, 2-16:1, 3-16:1) [endoplasmic reticulum membrane] SLIME rxn
   triglyceride (1-18:1, 2-16:1, 3-16:1) [endoplasmic reticulum membrane] => 0.829342 triglyceride backbone [endoplasmic reticulum membrane] + 0.508826 C16:1 chain [cytoplasm] + 0.282467 C18:1 chain [cytoplasm]
   Note: pseudo-reaction part of the SLIMEr formalism (PR #112); units in mg/gDWh

86. triglyceride (1-18:1, 2-18:1, 3-16:1) [endoplasmic reticulum membrane] SLIME rxn
   triglyceride (1-18:1, 2-18:1, 3-16:1) [endoplasmic reticulum membrane] => 0.857395 triglyceride backbone [endoplasmic reticulum membrane] + 0.254413 C16:1 chain [cytoplasm] + 0.564934 C18:1 chain [cytoplasm]
   Note: pseudo-reaction part of the SLIMEr formalism (PR #112); units in mg/gDWh

87. triglyceride (1-16:0, 2-16:1, 3-18:0) [endoplasmic reticulum membrane] SLIME rxn
   triglyceride (1-16:0, 2-16:1, 3-18:0) [endoplasmic reticulum membrane] => 0.833373 triglyceride backbone [endoplasmic reticulum membrane] + 0.256429 C16:0 chain [cytoplasm] + 0.254413 C16:1 chain [cytoplasm] + 0.284483 C18:0 chain [cytoplasm]
   Note: pseudo-reaction part of the SLIMEr formalism (PR #112); units in mg/gDWh

88. triglyceride (1-16:0, 2-18:1, 3-18:0) [endoplasmic reticulum membrane] SLIME rxn
   triglyceride (1-16:0, 2-18:1, 3-18:0) [endoplasmic reticulum membrane] => 0.861427 triglyceride backbone [endoplasmic reticulum membrane] + 0.256429 C16:0 chain [cytoplasm] + 0.284483 C18:0 chain [cytoplasm] + 0.282467 C18:1 chain [cytoplasm]
   Note: pseudo-reaction part of the SLIMEr formalism (PR #112); units in mg/gDWh

89. triglyceride (1-16:1, 2-16:1, 3-18:0) [endoplasmic reticulum membrane] SLIME rxn
   triglyceride (1-16:1, 2-16:1, 3-18:0) [endoplasmic reticulum membrane] => 0.831358 triglyceride backbone [endoplasmic reticulum membrane] + 0.508826 C16:1 chain [cytoplasm] + 0.284483 C18:0 chain [cytoplasm]
   Note: pseudo-reaction part of the SLIMEr formalism (PR #112); units in mg/gDWh

90. triglyceride (1-16:1, 2-18:1, 3-18:0) [endoplasmic reticulum membrane] SLIME rxn
   triglyceride (1-16:1, 2-18:1, 3-18:0) [endoplasmic reticulum membrane] => 0.859411 triglyceride backbone [endoplasmic reticulum membrane] + 0.254413 C16:1 chain [cytoplasm] + 0.284483 C18:0 chain [cytoplasm] + 0.282467 C18:1 chain [cytoplasm]
   Note: pseudo-reaction part of the SLIMEr formalism (PR #112); units in mg/gDWh

91. triglyceride (1-18:0, 2-16:1, 3-18:0) [endoplasmic reticulum membrane] SLIME rxn
   triglyceride (1-18:0, 2-16:1, 3-18:0) [endoplasmic reticulum membrane] => 0.861427 triglyceride backbone [endoplasmic reticulum membrane] + 0.254413 C16:1 chain [cytoplasm] + 0.568965 C18:0 chain [cytoplasm]
   Note: pseudo-reaction part of the SLIMEr formalism (PR #112); units in mg/gDWh

92. triglyceride (1-18:0, 2-18:1, 3-18:0) [endoplasmic reticulum membrane] SLIME rxn
   triglyceride (1-18:0, 2-18:1, 3-18:0) [endoplasmic reticulum membrane] => 0.889481 triglyceride backbone [endoplasmic reticulum membrane] + 0.568965 C18:0 chain [cytoplasm] + 0.282467 C18:1 chain [cytoplasm]
   Note: pseudo-reaction part of the SLIMEr formalism (PR #112); units in mg/gDWh

93. triglyceride (1-18:1, 2-16:1, 3-18:0) [endoplasmic reticulum membrane] SLIME rxn
   triglyceride (1-18:1, 2-16:1, 3-18:0) [endoplasmic reticulum membrane] => 0.859411 triglyceride backbone [endoplasmic reticulum membrane] + 0.254413 C16:1 chain [cytoplasm] + 0.284483 C18:0 chain [cytoplasm] + 0.282467 C18:1 chain [cytoplasm]
   Note: pseudo-reaction part of the SLIMEr formalism (PR #112); units in mg/gDWh

94. triglyceride (1-18:1, 2-18:1, 3-18:0) [endoplasmic reticulum membrane] SLIME rxn
   triglyceride (1-18:1, 2-18:1, 3-18:0) [endoplasmic reticulum membrane] => 0.887465 triglyceride backbone [endoplasmic reticulum membrane] + 0.284483 C18:0 chain [cytoplasm] + 0.564934 C18:1 chain [cytoplasm]
   Note: pseudo-reaction part of the SLIMEr formalism (PR #112); units in mg/gDWh

95. triglyceride (1-16:0, 2-16:1, 3-18:1) [endoplasmic reticulum membrane] SLIME rxn
   triglyceride (1-16:0, 2-16:1, 3-18:1) [endoplasmic reticulum membrane] => 0.831358 triglyceride backbone [endoplasmic reticulum membrane] + 0.256429 C16:0 chain [cytoplasm] + 0.254413 C16:1 chain [cytoplasm] + 0.282467 C18:1 chain [cytoplasm]
   Note: pseudo-reaction part of the SLIMEr formalism (PR #112); units in mg/gDWh